bin22.mdl (vicru93/Community-scale-metabolic-modelling-in-AD): Exchange and demand reactions
Organism: an organism or community that the file does not name
101 reactions.

Boundary reactions, extracellular space, both ways: fe3; 4-Hydroxybenzoate; Acetaldehyde; Riboflavin; Fe-enterochlin; H+; Uracil; L-Glutamate; met-L-ala-L; NH3; Chorismate; Formate; Citrate; Sulfate; Hg2+; Nitrous oxide; CO2; Folate; ala-L-glu-L; L-Tryptophan; L-Tyrosine; H2S; ala-L-asp-L; ala-L-Thr-L; gly-pro-L; Choline; AMP; L-Malate; Vitamin B12; Gly-Phe; Zn2+; K+; Acetate; L-alanylglycine; Fe2+; L-Leucine; Co2+; D-Lactate; Gly-Leu; GMP; Ethanol; Calomide; L-Proline; Ca2+; Fe(III)dicitrate; Mg; Cd2+; D-Mannose; L-Methionine; L-Valine; H2; Ala-His; BET; O2; Ala-Leu; Succinate; Ni2+; Thiamin; H2O; Cu2+; gly-asp-L; Sulfite; Cbl; CoA; Cys-Gly; Ala-Gln; L-Isoleucine; chromate; Cl-; Fumarate; Pyruvate; H2S2O3; Carnitine; Tetrathionate; Gly-Met; Gly-Tyr; Oxalate; Gly-Gln; D-Methionine; BIOT; Mn2+; Na+; NO; Molybdate; Urea; Enterobactin; gly-asn-L; L-methionine R-oxide; HYXN; D-Glucose; XAN; PAN; Phosphate; L-Methionine S-oxide; Maltose; Gly-Cys; NADP; gly-glu-L; Pb.

Boundary reactions, cytosol, leaves the system: Biomass; glycogen(n-1).